Anoxybacillus_SEED_model (itsamit/GCM): Fatty acid biosynthesis
Organism: an organism or community that the file does not name
26 reactions and 16 genes.
The model file names no subsystems; reactions are grouped by the subsystem or pathway that their identifiers have in BiGG, VMH, KEGG or MetaCyc, so a group may be only a fragment of its pathway.

reaction | equation | compartment | EC | gene rule | PMID
rxn05324_c0: Dodecanoyl acyl carrier protein malonyl CoA C acyltransferasedecarboxylating oxoacyl and enoyl reducing | NADH + 2 H+ + (2E)-Dodecenoyl-[acp] => NAD + Dodecanoyl-ACP | cytosol_0 | 1.3.1.9, 2.3.1.86 | fig|6666666.1000596.peg.4910 | -
rxn05345_c0: dodecanoyl acyl carrier protein malonyl acyl carrier protein C acyltransferase decarboxylating | Dodecanoyl-ACP + Malonyl-acyl-carrierprotein- => CO2 + 3-oxotetradecanoyl-acp + ACP | cytosol_0 | 2.3.1.179, 2.3.1.180, 2.3.1.41 | ((fig|6666666.1000596.peg.513 or fig|6666666.1000596.peg.4882) and (fig|6666666.1000596.peg.517 or fig|6666666.1000596.peg.3958)) or fig|6666666.1000596.peg.4683 | -
rxn05342_c0: 3R 3 Hydroxytetradecanoyl acyl carrier protein NADP plus oxidoreductase | NADP + HMA <=> NADPH + 3-oxotetradecanoyl-acp | cytosol_0 | 1.1.1.100, 2.3.1.85, 2.3.1.86 | fig|6666666.1000596.peg.179 | -
rxn05458_c0: Acyl carrier protein acetyltransferase | CoA + H+ + hexadecanoyl-acp <=> Palmitoyl-CoA + ACP | cytosol_0 | - | fig|6666666.1000596.peg.514 or fig|6666666.1000596.peg.1189 or fig|6666666.1000596.peg.1909 | -
rxn05465_c0: Malonyl CoA acyl carrier protein S malonyltransferase | H+ + Malonyl-CoA + ACP <=> CoA + Malonyl-acyl-carrierprotein- | cytosol_0 | 2.3.1.39, 2.3.1.85, 2.3.1.86 | fig|6666666.1000596.peg.514 or fig|6666666.1000596.peg.1189 or fig|6666666.1000596.peg.1909 | -
rxn05346_c0: butyryl acyl carrier protein malonyl acyl carrier protein C acyltransferase decarboxylating | Butyryl-ACP + Malonyl-acyl-carrierprotein- => CO2 + 3-Oxohexanoyl-[acp] + ACP | cytosol_0 | 2.3.1.179, 2.3.1.180, 2.3.1.41 | ((fig|6666666.1000596.peg.513 or fig|6666666.1000596.peg.4882) and (fig|6666666.1000596.peg.517 or fig|6666666.1000596.peg.3958)) or fig|6666666.1000596.peg.4683 | -
rxn05337_c0: (3R)-3-Hydroxyhexanoyl-[acyl-carrier-protein]:NADP+ oxidoreductase | NADP + D-3-Hydroxyhexanoyl-[acp] <=> NADPH + 3-Oxohexanoyl-[acp] | cytosol_0 | 1.1.1.100, 2.3.1.85, 2.3.1.86 | fig|6666666.1000596.peg.179 | -
rxn05349_c0: acetyl-CoA:[acyl-carrier-protein] S-acetyltransferase | Acetyl-CoA + ACP <=> CoA + Acetyl-ACP | cytosol_0 | 2.3.1.179, 2.3.1.180, 2.3.1.38 | (fig|6666666.1000596.peg.3958 or fig|6666666.1000596.peg.517) and (fig|6666666.1000596.peg.4882 or fig|6666666.1000596.peg.513) | -
rxn05347_c0: Acyl acyl carrier protein malonyl acyl carrier protein C acyltransferase decarboxylating | Malonyl-acyl-carrierprotein- + Acetyl-ACP => CO2 + Acetoacetyl-ACP + ACP | cytosol_0 | 2.3.1.179, 2.3.1.180, 2.3.1.41 | ((fig|6666666.1000596.peg.513 or fig|6666666.1000596.peg.4882) and (fig|6666666.1000596.peg.517 or fig|6666666.1000596.peg.3958)) or fig|6666666.1000596.peg.4683 | -
rxn05339_c0: (3R)-3-Hydroxybutanoyl-[acyl-carrier protein]:NADP+ oxidoreductase | NADP + (R)-3-Hydroxybutanoyl-[acyl-carrier <=> NADPH + Acetoacetyl-ACP | cytosol_0 | 1.1.1.100, 2.3.1.85, 2.3.1.86 | fig|6666666.1000596.peg.179 | -
rxn05350_c0: hexanoyl acyl carrier protein malonyl acyl carrier protein C acyltransferase decarboxylating | H+ + Hexanoyl-ACP + Malonyl-acyl-carrierprotein- => CO2 + 3-oxooctanoyl-acp + ACP | cytosol_0 | 2.3.1.179, 2.3.1.180, 2.3.1.41 | ((fig|6666666.1000596.peg.513 or fig|6666666.1000596.peg.4882) and (fig|6666666.1000596.peg.517 or fig|6666666.1000596.peg.3958)) or fig|6666666.1000596.peg.4683 | -
rxn05341_c0: (3R)-3-Hydroxyoctanoyl-[acyl-carrier-protein]:NADP+ oxidoreductase | NADP + (R)-3-Hydroxyoctanoyl-[acyl-carrier <=> NADPH + H+ + 3-oxooctanoyl-acp | cytosol_0 | 1.1.1.100, 2.3.1.85, 2.3.1.86 | fig|6666666.1000596.peg.179 | -
rxn05348_c0: Decanoyl acyl carrier protein malonyl acyl carrier protein C acyltransferase decarboxylating | Decanoyl-ACP + Malonyl-acyl-carrierprotein- => CO2 + 3-oxododecanoyl-acp + ACP | cytosol_0 | 2.3.1.179, 2.3.1.180, 2.3.1.41 | ((fig|6666666.1000596.peg.517 or fig|6666666.1000596.peg.3958) and (fig|6666666.1000596.peg.4882 or fig|6666666.1000596.peg.513)) or fig|6666666.1000596.peg.4683 | -
rxn05340_c0: (3R)-3-Hydroxydodecanoyl-[acyl-carrier-protein]:NADP+ oxidoreductase | NADP + D-3-Hydroxydodecanoyl-[acp] <=> NADPH + 3-oxododecanoyl-acp | cytosol_0 | 1.1.1.100, 2.3.1.85, 2.3.1.86 | fig|6666666.1000596.peg.179 | -
rxn05344_c0: Tetradecanoyl acyl carrier protein malonyl acyl carrier protein C acyltransferase decarboxylating | Myristoyl-ACP + Malonyl-acyl-carrierprotein- => CO2 + 3-oxohexadecanoyl-acp + ACP | cytosol_0 | 2.3.1.179, 2.3.1.180, 2.3.1.41 | ((fig|6666666.1000596.peg.3958 or fig|6666666.1000596.peg.517) and (fig|6666666.1000596.peg.4882 or fig|6666666.1000596.peg.513)) or fig|6666666.1000596.peg.4683 | -
rxn05336_c0: (3R)-3-Hydroxypalmitoyl-[acyl-carrier-protein]:NADP+ oxidoreductase | NADP + R-3-hydroxypalmitoyl-acyl-carrierprotein- <=> NADPH + 3-oxohexadecanoyl-acp | cytosol_0 | 1.1.1.100, 2.3.1.85, 2.3.1.86 | fig|6666666.1000596.peg.179 | -
rxn05343_c0: Octanoyl acyl carrier protein malonyl acyl carrier protein C acyltransferase decarboxylating | Octanoyl-ACP + Malonyl-acyl-carrierprotein- => CO2 + 3-oxodecanoyl-acp + ACP | cytosol_0 | 2.3.1.179, 2.3.1.180, 2.3.1.41 | ((fig|6666666.1000596.peg.513 or fig|6666666.1000596.peg.4882) and (fig|6666666.1000596.peg.517 or fig|6666666.1000596.peg.3958)) or fig|6666666.1000596.peg.4683 | -
rxn05338_c0: (3R)-3-Hydroxydecanoyl-[acyl-carrier-protein]:NADP+ oxidoreductase | NADP + (R)-3-Hydroxydecanoyl-[acyl-carrier <=> NADPH + H+ + 3-oxodecanoyl-acp | cytosol_0 | 1.1.1.100, 2.3.1.85, 2.3.1.86 | fig|6666666.1000596.peg.179 | -
rxn05327_c0: Decanoyl acyl carrier protein malonyl CoA C acyltransferasedecarboxylating oxoacyl and enoyl reducing | NADH + 2 H+ + (2E)-Decenoyl-[acp] => NAD + Decanoyl-ACP | cytosol_0 | 1.3.1.9, 2.3.1.86 | fig|6666666.1000596.peg.4910 | -
rxn05322_c0: Butyryl acyl carrier protein malonyl CoA C acyltransferasedecarboxylating oxoacyl and enoyl reducing | NADH + 2 H+ + But-2-enoyl-[acyl-carrier => NAD + Butyryl-ACP | cytosol_0 | 1.3.1.9, 2.3.1.86 | fig|6666666.1000596.peg.4910 | -
rxn07579_c0: rxn07579 | NADH + H+ + (2E)-Octadecenoyl-[acp] <=> NAD + Stearoyl-[acyl-carrier | cytosol_0 | 1.3.1.-, 1.3.1.9 | fig|6666666.1000596.peg.4910 | -
rxn05325_c0: Octanoyl acyl carrier protein malonyl CoA C acyltransferasedecarboxylating oxoacyl and enoyl reducing | NADH + H+ + (2E)-Octenoyl-[acp] => NAD + Octanoyl-ACP | cytosol_0 | 1.3.1.9, 2.3.1.86 | fig|6666666.1000596.peg.4910 | -
rxn00947_c0: Palmitate:CoA ligase (AMP-forming) | ATP + CoA + Palmitate => PPi + AMP + H+ + Palmitoyl-CoA | cytosol_0 | 6.2.1.3 | fig|6666666.1000596.peg.4671 or fig|6666666.1000596.peg.1204 or fig|6666666.1000596.peg.1542 or fig|6666666.1000596.peg.2451 or fig|6666666.1000596.peg.1346 or fig|6666666.1000596.peg.1595 | -
rxn05328_c0: Hexadecanoyl acyl carrier protein malonyl CoA C acyltransferasedecarboxylating oxoacyl and enoyl reducing | NADH + H+ + (2E)-Hexadecenoyl-[acp] => NAD + hexadecanoyl-acp | cytosol_0 | 1.3.1.9, 2.3.1.86 | fig|6666666.1000596.peg.4910 | -
rxn05323_c0: Tetradecanoyl acyl carrier protein malonyl CoA C acyltransferasedecarboxylating oxoacyl and enoyl reducing | NADH + 2 H+ + (2E)-Tetradecenoyl-[acp] => NAD + Myristoyl-ACP | cytosol_0 | 1.3.1.9, 2.3.1.86 | fig|6666666.1000596.peg.4910 | -
rxn05326_c0: Hexanoyl acyl carrier protein malonyl CoA C acyltransferasedecarboxylating oxoacyl and enoyl reducing | NADH + H+ + (2E)-Hexenoyl-[acp] => NAD + Hexanoyl-ACP | cytosol_0 | 1.3.1.9, 2.3.1.86 | fig|6666666.1000596.peg.4910 | -